Cell Envelope Biosynthesis in Risungbinella massiliensis GD1
Subsystem of EMBL GEMs Risungbinella massiliensis GD1, a genome-scale metabolic model of Risungbinella massiliensis GD1. It holds 95 reactions and 31 genes.
The model file names no subsystems; reactions are grouped by the subsystem or pathway that their identifiers have in BiGG, VMH, KEGG or MetaCyc, so a group may be only a fragment of its pathway.

1. 3-oxoacyl-[acyl-carrier-protein] reductase (n-C4:0) (3OAR40), EC 1.1.1.100
   Acetoacetyl-ACP + H+ + Nicotinamide adenine dinucleotide phosphate - reduced <=> (3R)-3-Hydroxyacyl-[acyl-carrier protein] + Nicotinamide adenine dinucleotide phosphate  (cytosol)
   Genes: WP_044642777.1

2. 3-hydroxyacyl-[acyl-carrier-protein] dehydratase (n-C4:0) (3HAD40), EC 4.2.1.58
   (3R)-3-Hydroxyacyl-[acyl-carrier protein] => But-2-enoyl-[acyl-carrier protein] + H2O  (cytosol)
   Genes: WP_044641754.1

3. Enoyl-[acyl-carrier-protein] reductase (NADH) (n-C4:0) (EAR40x), EC 2.3.1.-
   But-2-enoyl-[acyl-carrier protein] + H+ + Nicotinamide adenine dinucleotide - reduced => Butyryl-ACP (n-C4:0ACP) + Nicotinamide adenine dinucleotide  (cytosol)
   Genes: WP_082050496.1

4. 3-oxoacyl-[acyl-carrier-protein] synthase (n-C6:0) (3OAS60), EC 2.3.1.86
   Butyryl-ACP (n-C4:0ACP) + H+ + Malonyl-[acyl-carrier protein] => 3-Oxohexanoyl-[acyl-carrier protein] + Acyl carrier protein + CO2  (cytosol)
   Genes: WP_044642293.1 or WP_044642589.1 or WP_044642594.1

5. 3-oxoacyl-[acyl-carrier-protein] reductase (n-C6:0) (3OAR60), EC 2.3.1.86
   3-Oxohexanoyl-[acyl-carrier protein] + H+ + Nicotinamide adenine dinucleotide phosphate - reduced <=> (R)-3-Hydroxyhexanoyl-[acyl-carrier protein] + Nicotinamide adenine dinucleotide phosphate  (cytosol)
   Genes: WP_044642777.1

6. 3-hydroxyacyl-[acyl-carrier-protein] dehydratase (n-C6:0) (3HAD60), EC 4.2.1.59
   (R)-3-Hydroxyhexanoyl-[acyl-carrier protein] => H2O + Trans-Hex-2-enoyl-[acyl-carrier protein]  (cytosol)
   Genes: WP_044641754.1

7. Enoyl-[acyl-carrier-protein] reductase (NADH) (n-C6:0) (EAR60x), EC 2.3.1.-
   H+ + Nicotinamide adenine dinucleotide - reduced + Trans-Hex-2-enoyl-[acyl-carrier protein] => Hexanoyl-ACP (n-C6:0ACP) + Nicotinamide adenine dinucleotide  (cytosol)
   Genes: WP_082050496.1

8. 3-oxoacyl-[acyl-carrier-protein] synthase (n-C8:0) (3OAS80), EC 2.3.1.86
   H+ + Hexanoyl-ACP (n-C6:0ACP) + Malonyl-[acyl-carrier protein] => 3-Oxooctanoyl-[acyl-carrier protein] + Acyl carrier protein + CO2  (cytosol)
   Genes: WP_044642293.1 or WP_044642589.1 or WP_044642594.1

9. 3-oxoacyl-[acyl-carrier-protein] reductase (n-C8:0) (3OAR80), EC 2.3.1.86
   3-Oxooctanoyl-[acyl-carrier protein] + H+ + Nicotinamide adenine dinucleotide phosphate - reduced <=> (R)-3-Hydroxyoctanoyl-[acyl-carrier protein] + Nicotinamide adenine dinucleotide phosphate  (cytosol)
   Genes: WP_044642777.1

10. 3-hydroxyacyl-[acyl-carrier-protein] dehydratase (n-C8:0) (3HAD80), EC 4.2.1.59
   (R)-3-Hydroxyoctanoyl-[acyl-carrier protein] => H2O + Trans-Oct-2-enoyl-[acyl-carrier protein]  (cytosol)
   Genes: WP_044641754.1

11. Enoyl-[acyl-carrier-protein] reductase (NADH) (n-C8:0) (EAR80x), EC 2.3.1.-
   H+ + Nicotinamide adenine dinucleotide - reduced + Trans-Oct-2-enoyl-[acyl-carrier protein] => Nicotinamide adenine dinucleotide + Octanoyl-ACP (n-C8:0ACP)  (cytosol)
   Genes: WP_082050496.1

12. 3-oxoacyl-[acyl-carrier-protein] synthase (n-C10:0) (3OAS100), EC 2.3.1.86
   H+ + Malonyl-[acyl-carrier protein] + Octanoyl-ACP (n-C8:0ACP) => 3-Oxodecanoyl-[acyl-carrier protein] + Acyl carrier protein + CO2  (cytosol)
   Genes: WP_044642293.1 or WP_044642589.1 or WP_044642594.1

13. 3-oxoacyl-[acyl-carrier-protein] reductase (n-C10:0) (3OAR100), EC 2.3.1.86
   3-Oxodecanoyl-[acyl-carrier protein] + H+ + Nicotinamide adenine dinucleotide phosphate - reduced <=> (R)-3-Hydroxydecanoyl-[acyl-carrier protein] + Nicotinamide adenine dinucleotide phosphate  (cytosol)
   Genes: WP_044642777.1

14. 3-hydroxyacyl-[acyl-carrier-protein] dehydratase (n-C10:0) (3HAD100), EC 4.2.1.59
   (R)-3-Hydroxydecanoyl-[acyl-carrier protein] => H2O + Trans-Dec-2-enoyl-[acyl-carrier protein]  (cytosol)
   Genes: WP_044641754.1

15. Enoyl-[acyl-carrier-protein] reductase (NADH) (n-C10:0) (EAR100x), EC 2.3.1.-
   H+ + Nicotinamide adenine dinucleotide - reduced + Trans-Dec-2-enoyl-[acyl-carrier protein] => Decanoyl-ACP (n-C10:0ACP) + Nicotinamide adenine dinucleotide  (cytosol)
   Genes: WP_082050496.1

16. 3-oxoacyl-[acyl-carrier-protein] synthase (n-C12:0) (3OAS120), EC 2.3.1.86
   Decanoyl-ACP (n-C10:0ACP) + H+ + Malonyl-[acyl-carrier protein] => 3-Oxododecanoyl-[acyl-carrier protein] + Acyl carrier protein + CO2  (cytosol)
   Genes: WP_044642293.1 or WP_044642589.1 or WP_044642594.1

17. 3-oxoacyl-[acyl-carrier-protein] reductase (n-C12:0) (3OAR120), EC 2.3.1.86
   3-Oxododecanoyl-[acyl-carrier protein] + H+ + Nicotinamide adenine dinucleotide phosphate - reduced <=> (R)-3-Hydroxydodecanoyl-[acyl-carrier protein] + Nicotinamide adenine dinucleotide phosphate  (cytosol)
   Genes: WP_044642777.1

18. 3-hydroxyacyl-[acyl-carrier-protein] dehydratase (n-C12:0) (3HAD120), EC 4.2.1.59
   (R)-3-Hydroxydodecanoyl-[acyl-carrier protein] => H2O + Trans-Dodec-2-enoyl-[acyl-carrier protein]  (cytosol)
   Genes: WP_044641754.1

19. Enoyl-[acyl-carrier-protein] reductase (NADH) (n-C12:0) (EAR120x), EC 2.3.1.-
   H+ + Nicotinamide adenine dinucleotide - reduced + Trans-Dodec-2-enoyl-[acyl-carrier protein] => Dodecanoyl-ACP (n-C12:0ACP) + Nicotinamide adenine dinucleotide  (cytosol)
   Genes: WP_082050496.1

20. 3-oxoacyl-[acyl-carrier-protein] synthase (n-C14:0) (3OAS140), EC 2.3.1.86
   Dodecanoyl-ACP (n-C12:0ACP) + H+ + Malonyl-[acyl-carrier protein] => 3-Oxotetradecanoyl-[acyl-carrier protein] + Acyl carrier protein + CO2  (cytosol)
   Genes: WP_044642293.1 or WP_044642589.1 or WP_044642594.1

21. 3-oxoacyl-[acyl-carrier-protein] reductase (n-C14:0) (3OAR140), EC 2.3.1.86
   3-Oxotetradecanoyl-[acyl-carrier protein] + H+ + Nicotinamide adenine dinucleotide phosphate - reduced <=> (R)-3-Hydroxytetradecanoyl-[acyl-carrier protein] + Nicotinamide adenine dinucleotide phosphate  (cytosol)
   Genes: WP_044642777.1

22. 3-hydroxyacyl-[acyl-carrier-protein] dehydratase (n-C14:0) (3HAD140), EC 4.2.1.59
   (R)-3-Hydroxytetradecanoyl-[acyl-carrier protein] => H2O + Trans-Tetradec-2-enoyl-[acyl-carrier protein]  (cytosol)
   Genes: WP_044641754.1

23. Enoyl-[acyl-carrier-protein] reductase (NADH) (n-C14:0) (EAR140x), EC 2.3.1.-
   H+ + Nicotinamide adenine dinucleotide - reduced + Trans-Tetradec-2-enoyl-[acyl-carrier protein] => Myristoyl-ACP (n-C14:0ACP) + Nicotinamide adenine dinucleotide  (cytosol)
   Genes: WP_082050496.1

24. 3-oxoacyl-[acyl-carrier-protein] synthase (n-C16:0) (3OAS160), EC 2.3.1.86
   H+ + Malonyl-[acyl-carrier protein] + Myristoyl-ACP (n-C14:0ACP) => 3-Oxohexadecanoyl-[acyl-carrier protein] + Acyl carrier protein + CO2  (cytosol)
   Genes: WP_044642293.1 or WP_044642589.1 or WP_044642594.1

25. 3-oxoacyl-[acyl-carrier-protein] reductase (n-C16:0) (3OAR160), EC 2.3.1.86
   3-Oxohexadecanoyl-[acyl-carrier protein] + H+ + Nicotinamide adenine dinucleotide phosphate - reduced <=> R-3-hydroxypalmitoyl-[acyl-carrier protein] + Nicotinamide adenine dinucleotide phosphate  (cytosol)
   Genes: WP_044642777.1

26. 3-hydroxyacyl-[acyl-carrier-protein] dehydratase (n-C16:0) (3HAD160), EC 4.2.1.59
   R-3-hydroxypalmitoyl-[acyl-carrier protein] => H2O + Trans-Hexadec-2-enoyl-[acyl-carrier protein]  (cytosol)
   Genes: WP_044641754.1

27. Enoyl-[acyl-carrier-protein] reductase (NADH) (n-C16:0) (EAR160x), EC 1.3.1.9
   H+ + Nicotinamide adenine dinucleotide - reduced + Trans-Hexadec-2-enoyl-[acyl-carrier protein] => Nicotinamide adenine dinucleotide + Palmitoyl-ACP (n-C16:0ACP)  (cytosol)
   Genes: WP_082050496.1

28. 3-oxoacyl-[acyl-carrier-protein] synthase (n-C18:0) (3OAS180), EC 2.3.1.41
   H+ + Malonyl-[acyl-carrier protein] + Palmitoyl-ACP (n-C16:0ACP) => 3-Oxooctadecanoyl-[acyl-carrier protein] + Acyl carrier protein + CO2  (cytosol)
   Genes: WP_044642293.1 or WP_044642589.1 or WP_044642594.1

29. 3-oxoacyl-[acyl-carrier-protein] reductase (n-C18:0) (3OAR180), EC 1.1.1.100
   3-Oxooctadecanoyl-[acyl-carrier protein] + H+ + Nicotinamide adenine dinucleotide phosphate - reduced <=> (R)-3-Hydroxyoctadecanoyl-[acyl-carrier protein] + Nicotinamide adenine dinucleotide phosphate  (cytosol)
   Genes: WP_044642777.1

30. 3-hydroxyacyl-[acyl-carrier-protein] dehydratase (n-C18:0) (3HAD180), EC 4.2.1.61
   (R)-3-Hydroxyoctadecanoyl-[acyl-carrier protein] => H2O + Trans-octadec-2-enoyl-[acyl-carrier protein]  (cytosol)
   Genes: WP_044641754.1

31. Enoyl-[acyl-carrier-protein] reductase (NADH) (n-C18:0) (EAR180x), EC 1.3.1.9
   H+ + Nicotinamide adenine dinucleotide - reduced + Trans-octadec-2-enoyl-[acyl-carrier protein] => Nicotinamide adenine dinucleotide + Octadecanoyl-ACP (n-C18:0ACP)  (cytosol)
   Genes: WP_082050496.1

32. Acyl-[acyl-carrier-protein] synthetase (n-C14:0) (AACPS1), EC 6.2.1.20
   Acyl carrier protein + ATP + Tetradecanoate (n-C14:0) => AMP + Myristoyl-ACP (n-C14:0ACP) + Diphosphate  (cytosol)

33. Acyl-[acyl-carrier-protein] synthetase  (n-C16:0) (AACPS3), EC 6.2.1.20
   Acyl carrier protein + ATP + Hexadecanoate (n-C16:0) => AMP + Palmitoyl-ACP (n-C16:0ACP) + Diphosphate  (cytosol)

34. Acyl-[acyl-carrier-protein] synthetase  (n-C16:1) (AACPS4)
   Acyl carrier protein + ATP + Hexadecenoate (n-C16:1) => AMP + Cis-hexadec-9-enoyl-[acyl-carrier protein] (n-C16:1) + Diphosphate  (cytosol)

35. 3-oxoacyl-[acyl-carrier-protein] synthase (n-C18:1) (3OAS181), EC 2.3.1.179
   H+ + Cis-hexadec-9-enoyl-[acyl-carrier protein] (n-C16:1) + Malonyl-[acyl-carrier protein] => 3-oxo-cis-vacc-11-enoyl-[acyl-carrier protein] + Acyl carrier protein + CO2  (cytosol)
   Genes: WP_044642293.1 or WP_044642589.1 or WP_044642594.1

36. 3-oxoacyl-[acyl-carrier-protein] reductase (n-C18:1) (3OAR181), EC 1.1.1.100
   3-oxo-cis-vacc-11-enoyl-[acyl-carrier protein] + H+ + Nicotinamide adenine dinucleotide phosphate - reduced => (R)-3-hydroxy-cis-vacc-11-enoyl-[acyl-carrier protein] + Nicotinamide adenine dinucleotide phosphate  (cytosol)
   Genes: WP_044642777.1

37. 3-hydroxyacyl-[acyl-carrier-protein] dehydratase (n-C18:1) (3HAD181), EC 4.2.1.61
   (R)-3-hydroxy-cis-vacc-11-enoyl-[acyl-carrier protein] => H2O + Trans-3-cis-11-vacceoyl-[acyl-carrier protein]  (cytosol)
   Genes: WP_044641754.1

38. Enoyl-[acyl-carrier-protein] reductase (NADH) (n-C18:1) (EAR181x), EC 1.3.1.9
   H+ + Nicotinamide adenine dinucleotide - reduced + Trans-3-cis-11-vacceoyl-[acyl-carrier protein] => Nicotinamide adenine dinucleotide + Cis-octadec-11-enoyl-[acyl-carrier protein] (n-C18:1)  (cytosol)
   Genes: WP_082050496.1

39. Acyl-[acyl-carrier-protein] synthetase  (n-C18:1) (AACPS5)
   Acyl carrier protein + ATP + Octadecenoate (n-C18:1) => AMP + Cis-octadec-11-enoyl-[acyl-carrier protein] (n-C18:1) + Diphosphate  (cytosol)

40. Trans-2-decenoyl-ACP isomerase (T2DECAI)
   Trans-Dec-2-enoyl-[acyl-carrier protein] <=> Cis-dec-3-enoyl-[acyl-carrier protein] (n-C10:1)  (cytosol)

41. 3-oxoacyl-[acyl-carrier-protein] synthase (n-C12:1) (3OAS121), EC 2.3.1.41
   Cis-dec-3-enoyl-[acyl-carrier protein] (n-C10:1) + H+ + Malonyl-[acyl-carrier protein] => 3-oxo-cis-dodec-5-enoyl-[acyl-carrier protein] + Acyl carrier protein + CO2  (cytosol)
   Genes: WP_044642293.1 or WP_044642589.1 or WP_044642594.1

42. 3-oxoacyl-[acyl-carrier-protein] reductase (n-C12:1) (3OAR121), EC 1.1.1.100
   3-oxo-cis-dodec-5-enoyl-[acyl-carrier protein] + H+ + Nicotinamide adenine dinucleotide phosphate - reduced => (R)-3-hydroxy-cis-dodec-5-enoyl-[acyl-carrier protein] + Nicotinamide adenine dinucleotide phosphate  (cytosol)
   Genes: WP_044642777.1

43. 3-hydroxyacyl-[acyl-carrier-protein] dehydratase (n-C12:1) (3HAD121), EC 4.2.1.61
   (R)-3-hydroxy-cis-dodec-5-enoyl-[acyl-carrier protein] => H2O + Trans-3-cis-5-dodecenoyl-[acyl-carrier protein]  (cytosol)
   Genes: WP_044641754.1

44. Enoyl-[acyl-carrier-protein] reductase (NADH) (n-C12:1) (EAR121x), EC 1.3.1.9
   H+ + Nicotinamide adenine dinucleotide - reduced + Trans-3-cis-5-dodecenoyl-[acyl-carrier protein] => Cis-dodec-5-enoyl-[acyl-carrier protein] (n-C12:1) + Nicotinamide adenine dinucleotide  (cytosol)
   Genes: WP_082050496.1

45. 3-oxoacyl-[acyl-carrier-protein] synthase (n-C14:1) (3OAS141), EC 2.3.1.41
   Cis-dodec-5-enoyl-[acyl-carrier protein] (n-C12:1) + H+ + Malonyl-[acyl-carrier protein] => 3-oxo-cis-myristol-7-eoyl-[acyl-carrier protein] + Acyl carrier protein + CO2  (cytosol)
   Genes: WP_044642293.1 or WP_044642589.1 or WP_044642594.1

46. 3-oxoacyl-[acyl-carrier-protein] reductase (n-C14:1) (3OAR141), EC 1.1.1.100
   3-oxo-cis-myristol-7-eoyl-[acyl-carrier protein] + H+ + Nicotinamide adenine dinucleotide phosphate - reduced => (R)-3-hydroxy-cis-myristol-7-eoyl-[acyl-carrier protein] + Nicotinamide adenine dinucleotide phosphate  (cytosol)
   Genes: WP_044642777.1

47. 3-hydroxyacyl-[acyl-carrier-protein] dehydratase (n-C14:1) (3HAD141), EC 4.2.1.61
   (R)-3-hydroxy-cis-myristol-7-eoyl-[acyl-carrier protein] => H2O + Trans-3-cis-7-myristoleoyl-[acyl-carrier protein]  (cytosol)
   Genes: WP_044641754.1

48. Enoyl-[acyl-carrier-protein] reductase (NADH) (n-C14:1) (EAR141x), EC 1.3.1.9
   H+ + Nicotinamide adenine dinucleotide - reduced + Trans-3-cis-7-myristoleoyl-[acyl-carrier protein] => Nicotinamide adenine dinucleotide + Cis-tetradec-7-enoyl-[acyl-carrier protein] (n-C14:1)  (cytosol)
   Genes: WP_082050496.1

49. 3-oxoacyl-[acyl-carrier-protein] synthase (n-C16:1) (3OAS161), EC 2.3.1.41
   H+ + Malonyl-[acyl-carrier protein] + Cis-tetradec-7-enoyl-[acyl-carrier protein] (n-C14:1) => 3-oxo-cis-palm-9-eoyl-[acyl-carrier protein] + Acyl carrier protein + CO2  (cytosol)
   Genes: WP_044642293.1 or WP_044642589.1 or WP_044642594.1

50. 3-oxoacyl-[acyl-carrier-protein] reductase (n-C16:1) (3OAR161), EC 1.1.1.100
   3-oxo-cis-palm-9-eoyl-[acyl-carrier protein] + H+ + Nicotinamide adenine dinucleotide phosphate - reduced => (R)-3-hydroxy-cis-palm-9-eoyl-[acyl-carrier protein] + Nicotinamide adenine dinucleotide phosphate  (cytosol)
   Genes: WP_044642777.1

51. 3-hydroxyacyl-[acyl-carrier-protein] dehydratase (n-C16:1) (3HAD161), EC 4.2.1.61
   (R)-3-hydroxy-cis-palm-9-eoyl-[acyl-carrier protein] => H2O + Trans-3-cis-9-palmitoleoyl-[acyl-carrier protein]  (cytosol)
   Genes: WP_044641754.1

52. Enoyl-[acyl-carrier-protein] reductase (NADH) (n-C16:1) (EAR161x), EC 1.3.1.9
   H+ + Nicotinamide adenine dinucleotide - reduced + Trans-3-cis-9-palmitoleoyl-[acyl-carrier protein] => Cis-hexadec-9-enoyl-[acyl-carrier protein] (n-C16:1) + Nicotinamide adenine dinucleotide  (cytosol)
   Genes: WP_082050496.1

53. D-alanine-D-alanine ligase (reversible) (ALAALAr), EC 6.3.2.4
   2 D-Alanine + ATP <=> ADP + D-Alanyl-D-alanine + H+ + Phosphate  (cytosol)
   Genes: WP_044640610.1

54. UDP-N-acetylmuramoyl-L-alanyl-D-glutamyl-meso-2,6-diaminopimeloyl-D-alanyl-D-alanine synthetase (UGMDDS), EC 6.3.2.10
   D-Alanyl-D-alanine + ATP + UDP-N-acetylmuramoyl-L-alanyl-D-gamma-glutamyl-meso-2,6-diaminopimelate => ADP + H+ + Phosphate + UDP-N-acetylmuramoyl-L-alanyl-D-glutamyl-meso-2,6-diaminopimeloyl-D-alanyl-D-alanine  (cytosol)
   Genes: WP_044639801.1 or WP_052807441.1

55. Phospho-N-acetylmuramoyl-pentapeptide-transferase (meso-2,6-diaminopimelate) (PAPPT3), EC 2.7.8.13
   Undecaprenyl phosphate + UDP-N-acetylmuramoyl-L-alanyl-D-glutamyl-meso-2,6-diaminopimeloyl-D-alanyl-D-alanine => Undecaprenyl-diphospho-N-acetylmuramoyl-L-alanyl-D-glutamyl-meso-2,6-diaminopimeloyl-D-alanyl-D-alanine + UMP  (cytosol)
   Genes: WP_044642471.1

56. UDP-N-acetylglucosamine-N-acetylmuramyl-(pentapeptide)pyrophosphoryl-undecaprenol N-acetylglucosamine transferase (UAGPT3), EC 2.4.1.227
   UDP-N-acetyl-D-glucosamine + Undecaprenyl-diphospho-N-acetylmuramoyl-L-alanyl-D-glutamyl-meso-2,6-diaminopimeloyl-D-alanyl-D-alanine => H+ + Undecaprenyl-diphospho-N-acetylmuramoyl-(N-acetylglucosamine)-L-ala-D-glu-meso-2,6-diaminopimeloyl-D-ala-D-ala + UDP  (cytosol)
   Genes: WP_044640286.1 or WP_082050570.1

57. Fatty-acid-CoA thioesterase (octanoate) (FACOAE80)
   H2O + Octanoyl-CoA (n-C8:0CoA) => Coenzyme A + H+ + Octanoate (n-C8:0)  (cytosol)

58. Fatty-acid-CoA ligase (dodecanoate transport via vectoral Co-A coupling) (FACOAL120t2pp)
   ATP [cytosol] + Coenzyme A [cytosol] + Dodecanoate (n-C12:0) [periplasm] + H+ [periplasm] => AMP [cytosol] + Dodecanoyl-CoA (n-C12:0CoA) [cytosol] + H+ [cytosol] + Diphosphate [cytosol]
   Genes: WP_044640841.1

59. Fatty-acid-CoA ligase (tetradecanoate transport via vectoral Co-A coupling) (FACOAL140t2pp)
   ATP [cytosol] + Coenzyme A [cytosol] + H+ [periplasm] + Tetradecanoate (n-C14:0) [periplasm] => AMP [cytosol] + H+ [cytosol] + Diphosphate [cytosol] + Tetradecanoyl-CoA (n-C14:0CoA) [cytosol]
   Genes: WP_044640841.1

60. Fatty-acid-CoA thioesterase (tetradecanoate) (FACOAE140), EC 3.1.2.2
   H2O + Tetradecanoyl-CoA (n-C14:0CoA) => Coenzyme A + H+ + Tetradecanoate (n-C14:0)  (cytosol)
   Genes: WP_044640058.1

61. Fatty-acid-CoA ligase (tetradecenoate transport via vectoral Co-A coupling) (FACOAL141t2pp)
   ATP [cytosol] + Coenzyme A [cytosol] + H+ [periplasm] + Tetradecenoate (n-C14:1) [periplasm] => AMP [cytosol] + H+ [cytosol] + Diphosphate [cytosol] + Tetradecenoyl-CoA (n-C14:1CoA) [cytosol]
   Genes: WP_044640841.1

62. Fatty-acid-CoA ligase (hexadecanoate transport via vectoral Co-A coupling) (FACOAL160t2pp)
   ATP [cytosol] + Coenzyme A [cytosol] + H+ [periplasm] + Hexadecanoate (n-C16:0) [periplasm] => AMP [cytosol] + H+ [cytosol] + Palmitoyl-CoA (n-C16:0CoA) [cytosol] + Diphosphate [cytosol]
   Genes: WP_044640841.1

63. Fatty-acid-CoA thioesterase (hexadecanoate) (FACOAE160), EC 3.1.2.22
   H2O + Palmitoyl-CoA (n-C16:0CoA) => Coenzyme A + H+ + Hexadecanoate (n-C16:0)  (cytosol)
   Genes: WP_044640058.1

64. Fatty-acid-CoA ligase (hexadecenoate transport via vectoral Co-A coupling) (FACOAL161t2pp)
   ATP [cytosol] + Coenzyme A [cytosol] + H+ [periplasm] + Hexadecenoate (n-C16:1) [periplasm] => AMP [cytosol] + H+ [cytosol] + Hexadecenoyl-CoA (n-C16:1CoA) [cytosol] + Diphosphate [cytosol]
   Genes: WP_044640841.1

65. Fatty-acid-CoA thioesterase (hexadecenoate) (FACOAE161)
   H2O + Hexadecenoyl-CoA (n-C16:1CoA) => Coenzyme A + H+ + Hexadecenoate (n-C16:1)  (cytosol)
   Genes: WP_044640058.1

66. Fatty-acid-CoA ligase (octadecanoate transport via vectoral Co-A coupling) (FACOAL180t2pp)
   ATP [cytosol] + Coenzyme A [cytosol] + H+ [periplasm] + Octadecanoate (n-C18:0) [periplasm] => AMP [cytosol] + H+ [cytosol] + Diphosphate [cytosol] + Stearoyl-CoA (n-C18:0CoA) [cytosol]
   Genes: WP_044640841.1

67. Fatty-acid-CoA ligase (octadecenoate transport via vectoral Co-A coupling) (FACOAL181t2pp)
   ATP [cytosol] + Coenzyme A [cytosol] + H+ [periplasm] + Octadecenoate (n-C18:1) [periplasm] => AMP [cytosol] + H+ [cytosol] + Octadecenoyl-CoA (n-C18:1CoA) [cytosol] + Diphosphate [cytosol]
   Genes: WP_044640841.1

68. Fatty-acid-CoA thioesterase (octadecenoate) (FACOAE181)
   H2O + Octadecenoyl-CoA (n-C18:1CoA) => Coenzyme A + H+ + Octadecenoate (n-C18:1)  (cytosol)

69. Fatty-acid-CoA ligase (hexanoate transport via vectoral Co-A coupling) (FACOAL60t2pp)
   ATP [cytosol] + Coenzyme A [cytosol] + H+ [periplasm] + Hexanoate (n-C6:0) [periplasm] => AMP [cytosol] + H+ [cytosol] + Hexanoyl-CoA (n-C6:0CoA) [cytosol] + Diphosphate [cytosol]
   Genes: WP_044640841.1

70. Glucosamine-1-phosphate N-acetyltransferase (G1PACT), EC 2.3.1.157
   Acetyl-CoA + D-Glucosamine 1-phosphate => N-Acetyl-D-glucosamine 1-phosphate + Coenzyme A + H+  (cytosol)
   Genes: WP_044641818.1

71. UDP-N-acetylglucosamine diphosphorylase (UAGDP), EC 2.7.7.23
   N-Acetyl-D-glucosamine 1-phosphate + H+ + UTP => Diphosphate + UDP-N-acetyl-D-glucosamine  (cytosol)
   Genes: WP_044641818.1

72. UDP-N-acetylglucosamine 1-carboxyvinyltransferase (UAGCVT), EC 2.5.1.7
   Phosphoenolpyruvate + UDP-N-acetyl-D-glucosamine => Phosphate + UDP-N-acetyl-3-O-(1-carboxyvinyl)-D-glucosamine  (cytosol)
   Genes: WP_044641312.1

73. UDP-N-acetylenolpyruvoylglucosamine reductase (UAPGR), EC 1.3.1.98
   H+ + Nicotinamide adenine dinucleotide phosphate - reduced + UDP-N-acetyl-3-O-(1-carboxyvinyl)-D-glucosamine => Nicotinamide adenine dinucleotide phosphate + UDP-N-acetylmuramate  (cytosol)
   Genes: WP_044642483.1

74. UDP-N-acetylmuramoyl-L-alanine synthetase (UAMAS), EC 6.3.2.8
   L-Alanine + ATP + UDP-N-acetylmuramate => ADP + H+ + Phosphate + UDP-N-acetylmuramoyl-L-alanine  (cytosol)
   Genes: WP_082050515.1

75. UDP-N-acetylmuramoyl-L-alanyl-D-glutamate synthetase (UAMAGS), EC 6.3.2.9
   ATP + D-Glutamate + UDP-N-acetylmuramoyl-L-alanine => ADP + H+ + Phosphate + UDP-N-acetylmuramoyl-L-alanyl-D-glutamate  (cytosol)
   Genes: WP_044642472.1

76. UDP-N-acetylmuramoyl-L-alanyl-D-glutamyl-meso-2,6-diaminopimelate synthetase (UAAGDS), EC 6.3.2.13
   Meso-2,6-Diaminoheptanedioate + ATP + UDP-N-acetylmuramoyl-L-alanyl-D-glutamate => ADP + H+ + Phosphate + UDP-N-acetylmuramoyl-L-alanyl-D-gamma-glutamyl-meso-2,6-diaminopimelate  (cytosol)
   Genes: WP_044642470.1

77. UTP-glucose-1-phosphate uridylyltransferase (irreversible) (GALUi), EC 2.7.7.9
   D-Glucose 1-phosphate + H+ + UTP => Diphosphate + UDPglucose  (cytosol)
   Genes: WP_044640745.1

78. UDPglucose 6-dehydrogenase (UDPGD), EC 1.1.1.22
   H2O + 2 Nicotinamide adenine dinucleotide + UDPglucose => 3 H+ + 2 Nicotinamide adenine dinucleotide - reduced + UDP-D-glucuronate  (cytosol)
   Genes: WP_044641301.1

79. Glutamine-fructose-6-phosphate transaminase (GF6PTA), EC 2.6.1.16
   D-Fructose 6-phosphate + L-Glutamine => D-Glucosamine 6-phosphate + L-Glutamate  (cytosol)
   Genes: WP_044641221.1

80. Phosphoglucosamine mutase (PGAMT), EC 5.4.2.10
   D-Glucosamine 1-phosphate <=> D-Glucosamine 6-phosphate  (cytosol)
   Genes: WP_044641223.1

81. Glutamate racemase (GLUR), EC 5.1.1.3
   D-Glutamate <=> L-Glutamate  (cytosol)
   Genes: WP_044640624.1

82. Murein D,D-carboxypeptidase (murein5p3p) (periplasm) (MDDCP5ex), EC 3.4.16.4
   H2O + Two linked disacharide pentapeptide and tripeptide murein units (uncrosslinked, middle of chain) => D-Alanine + Two linked disacharide tetrapeptide and tripeptide murein units (uncrosslinked, middle of chain)  (extracellular space)
   Genes: WP_044641570.1

83. Murein polymerizing transglycosylase (MPTGex)
   2 Undecaprenyl-diphospho-N-acetylmuramoyl-(N-acetylglucosamine)-L-ala-D-glu-meso-2,6-diaminopimeloyl-D-ala-D-ala => 2 H+ + Two linked disacharide pentapeptide murein units (uncrosslinked, middle of chain) + 2 Undecaprenyl diphosphate  (extracellular space)
   Genes: WP_044642034.1

84. Murein crosslinking transpeptidase 1A:(A2pm->D-ala) (periplasm) (MCTP1Aex)
   Two linked disacharide pentapeptide murein units (uncrosslinked, middle of chain) => D-Alanine + Two disacharide linked murein units, pentapeptide crosslinked tetrapeptide (A2pm->D-ala) (middle of chain)  (extracellular space)
   Genes: WP_044642034.1

85. Murein D,D-carboxypeptidase (murein5px4p) (periplasm) (MDDCP1ex), EC 3.4.16.4
   H2O + Two disacharide linked murein units, pentapeptide crosslinked tetrapeptide (A2pm->D-ala) (middle of chain) => D-Alanine + Two disacharide linked murein units, tetrapeptide corsslinked tetrapeptide (A2pm->D-ala) (middle of chain)  (extracellular space)
   Genes: WP_044641570.1

86. Murein crosslinking transpeptidase 1B:(A2pm->A2pm) (periplasm) (MCTP1Bex)
   Two linked disacharide pentapeptide murein units (uncrosslinked, middle of chain) => D-Alanyl-D-alanine + Two disacharide linked murein units, pentapeptide corsslinked tripeptide (A2pm->A2pm) (middle of chain)  (extracellular space)
   Genes: WP_044642034.1

87. Murein D,D-carboxypeptidase (murein5p5p) (periplasm) (MDDCP3ex), EC 3.4.16.4
   H2O + Two linked disacharide pentapeptide murein units (uncrosslinked, middle of chain) => D-Alanine + Two linked disacharide pentapeptide and tetrapeptide murein units (uncrosslinked, middle of chain)  (extracellular space)
   Genes: WP_044641570.1

88. Murein D,D-carboxypeptidase (murein5p4p) (periplasm) (MDDCP4ex), EC 3.4.16.4
   H2O + Two linked disacharide pentapeptide and tetrapeptide murein units (uncrosslinked, middle of chain) => D-Alanine + Two linked disacharide tetrapeptide murein units (uncrosslinked, middle of chain)  (extracellular space)
   Genes: WP_044641570.1

89. Murein polymerizing transglycosylase 2 (three linked units) (MPTG2ex)
   Two linked disacharide pentapeptide murein units (uncrosslinked, middle of chain) + Undecaprenyl-diphospho-N-acetylmuramoyl-(N-acetylglucosamine)-L-ala-D-glu-meso-2,6-diaminopimeloyl-D-ala-D-ala => H+ + Three linked disacharide pentapeptide murein units (uncrosslinked, middle of chain) + Undecaprenyl diphosphate  (extracellular space)
   Genes: WP_044642034.1

90. Murein crosslinking transpeptidase 1A:(A2pm->D-ala) (periplasm) (MCTP2Aex)
   Three linked disacharide pentapeptide murein units (uncrosslinked, middle of chain) => 2 D-Alanine + Three disacharide linked murein units (pentapeptide crosslinked tetrapeptide (A2pm->D-ala) tetrapeptide corsslinked tetrapeptide (A2pm->D-ala)) (middle of chain)  (extracellular space)
   Genes: WP_044642034.1

91. Murein D,D-carboxypeptidase (murein5px4px4p) (periplasm) (MDDCP2ex), EC 3.4.16.4
   H2O + Three disacharide linked murein units (pentapeptide crosslinked tetrapeptide (A2pm->D-ala) tetrapeptide corsslinked tetrapeptide (A2pm->D-ala)) (middle of chain) => D-Alanine + Three disacharide linked murein units (tetrapeptide crosslinked tetrapeptide (A2pm->D-ala) & tetrapeptide corsslinked tetrapeptide (A2pm->D-ala)) (middle of chain)  (extracellular space)
   Genes: WP_044641570.1

92. DTDP-4-dehydrorhamnose reductase (TDPDRR), EC 1.1.1.133
   DTDP-4-dehydro-6-deoxy-L-mannose + H+ + Nicotinamide adenine dinucleotide phosphate - reduced => DTDP-L-rhamnose + Nicotinamide adenine dinucleotide phosphate  (cytosol)
   Genes: WP_044639811.1

93. Undecaprenyl-diphosphatase (UDCPDP)
   H2O + Undecaprenyl diphosphate => H+ + Phosphate + Undecaprenyl phosphate  (cytosol)
   Genes: WP_044641062.1 or WP_044642281.1

94. GDP-mannose phyrophosphatase (GDPMNP), EC 3.6.1.21
   GDP-D-mannose + H2O => GMP + 2 H+ + D-Mannose 1-phosphate  (cytosol)

95. Mannose-1-phosphate guanylyltransferase (GDP) (MAN1PT2), EC 2.7.7.22
   GDP + H+ + D-Mannose 1-phosphate => GDP-D-mannose + Phosphate  (cytosol)
   Genes: WP_082050343.1

Genes: WP_044641754.1, WP_044642777.1, WP_044642293.1, WP_044642589.1, WP_044642594.1, WP_044640610.1, WP_082050496.1, WP_044640058.1, WP_044640841.1, WP_044641818.1, WP_044640745.1, WP_044641221.1, WP_044640624.1, WP_082050343.1, WP_044642034.1, WP_044641570.1, WP_044642471.1, WP_044641223.1, WP_044639811.1, WP_044642470.1, WP_044641312.1, WP_044640286.1, WP_082050570.1, WP_044642472.1, WP_082050515.1, WP_044642483.1, WP_044641062.1, WP_044642281.1, WP_044641301.1, WP_044639801.1, WP_052807441.1